One subsystem of AGORA2 Helicobacter pylori Hp H 24, a genome-scale metabolic model of Helicobacter pylori Hp H 24, version 2.01: 148 reactions and 34 genes.
Reactions are grouped by the subsystem they have in other AGORA2 strains.

reaction | equation | compartment | EC | gene rule | PMID
S-adenosylhomocysteine nucleosidase | S-Adenosyl-L-homocysteine + Water → Adenine + S-Ribosyl-L-homocysteine | cytoplasm | 3.2.2.9 | - | -
14-methyl-hexa-decanoyl-ACP[acyl-carrier-protein] transferase | 14-methyl-hexa-decanoyl-ACP + Coenzyme A ⇌ acyl carrier protein + fa12coa,Anteiso-C17:0 CoA Anteisoheptadecanoyl-CoA | cytoplasm | 2.3.1.180 | WP_001199019.1 or DV44_RS03780 | -
2-methylbutanoyl-CoA[acyl-carrier-protein] transferase | 2-methylbutanoyl-CoA(4-) + acyl carrier protein ⇌ 2-methylbutanoyl-ACP,2-methylbutyryl-ACP + Coenzyme A | cytoplasm | 2.3.1.180 | WP_001199019.1 or DV44_RS03780 | -
12-methyl-tetra-decanoyl-ACP[acyl-carrier-protein] transferase | 12-methyl-tetra-decanoyl-ACP + Coenzyme A ⇌ acyl carrier protein + fa4coa,Anteiso-C15:0 CoA Anteisopentadecanoyl-CoA | cytoplasm | 2.3.1.180 | DV44_RS03780 or WP_001199019.1 | -
2-methylpropionyl-CoA[acyl-carrier-protein] transferase | acyl carrier protein + isobutyryl-CoA(4-) ⇌ 2-methylpropionyl-ACP,isobutyryl-ACP + Coenzyme A | cytoplasm | 2.3.1.180 | WP_001199019.1 or DV44_RS03780 | -
14-methyl-pentadecanoyl-ACP[acyl-carrier-protein] transferase | 14-methyl-pentadecanoyl-ACP + Coenzyme A ⇌ acyl carrier protein + fa6coa,Iso-C16:0 CoA Isohexadecanoyl-CoA | cytoplasm | 2.3.1.180 | DV44_RS03780 or WP_001199019.1 | -
15-methyl-hexa-decanoyl-ACP[acyl-carrier-protein] transferase | 15-methyl-hexa-decanoyl-ACP + Coenzyme A ⇌ acyl carrier protein + fa11coa, Iso-C17:0 CoA Isoheptadecanoyl-CoA | cytoplasm | 2.3.1.180 | WP_001199019.1 or DV44_RS03780 | -
13-methyl-tetra-decanoyl-ACP[acyl-carrier-protein] transferase | 13-methyl-tetra-decanoyl-ACP + Coenzyme A ⇌ acyl carrier protein + fa3coa,Iso-C15:0 CoA Isopentadecanoyl-CoA | cytoplasm | 2.3.1.180 | WP_001199019.1 or DV44_RS03780 | -
12-methyl-tridecanoyl-ACP[acyl-carrier-protein] transferase | 12-methyl-tridecanoyl-ACP + Coenzyme A ⇌ acyl carrier protein + fa1coa,Iso-C14:0 CoA Isotetradecanoyl-CoA | cytoplasm | 2.3.1.180 | WP_001199019.1 or DV44_RS03780 | -
3-methylbutanoyl-CoA[acyl-carrier-protein] transferase | acyl carrier protein + Isovaleryl-CoA ⇌ 3-methylbutanoyl-ACP,isovaleryl-ACP + Coenzyme A | cytoplasm | 2.3.1.180 | DV44_RS03780 or WP_001199019.1 | -
Malonyl CoAacyl carrier protein S malonyltransferase | acyl carrier protein + Malonyl-CoA → Coenzyme A + Malonyl-[acyl-carrier protein] | cytoplasm | - | WP_001199019.1 or DV44_RS03780 | -
hexadecanoyl-ACP[acyl-carrier-protein] transferase | Coenzyme A + Palmitoyl-ACP (n-C16:0ACP) ⇌ acyl carrier protein + Palmitoyl-CoA (n-C16:0CoA) | cytoplasm | 2.3.1.180 | WP_001199019.1 or DV44_RS03780 | -
stearyl-ACP[acyl-carrier-protein] transferase | Coenzyme A + Octadecanoyl-ACP (n-C18:0ACP) ⇌ acyl carrier protein + Stearoyl-CoA (n-C18:0CoA) | cytoplasm | 2.3.1.180 | WP_001199019.1 or DV44_RS03780 | -
tetradecanoyl-ACP[acyl-carrier-protein] transferase | Coenzyme A + Myristoyl-ACP (n-C14:0ACP) ⇌ acyl carrier protein + Tetradecanoyl-CoA (n-C14:0CoA) | cytoplasm | 2.3.1.180 | DV44_RS03780 or WP_001199019.1 | -
myristoyl-1-acylglycerol-3-phosphate O-acyltransferase | 1-tetradecanoyl-sn-glycerol 3-phosphate + Tetradecanoyl-CoA (n-C14:0CoA) → Coenzyme A + 1,2-ditetradecanoyl-sn-glycerol 3-phosphate | cytoplasm | 2.3.1.51 | WP_000841635.1 or DV44_RS10040 | -
CDP-diacylglycerol synthetase (n-C14:0) | CTP + proton + 1,2-ditetradecanoyl-sn-glycerol 3-phosphate → CDP-1,2-ditetradecanoylglycerol + Diphosphate | cytoplasm | 2.7.7.41 | DV44_RS08610 or WP_000656956.1 or DV44_RS04365 | -
CDP-Diacylglycerol pyrophostatase (n-C14:0) | CDP-1,2-ditetradecanoylglycerol + Water → CMP + 2 proton + 1,2-ditetradecanoyl-sn-glycerol 3-phosphate | cytoplasm | 3.6.1.26 | DV44_RS07895 | -
Phosphatidylglycerol synthase (n-C14:0) | CDP-1,2-ditetradecanoylglycerol + Glycerol 3-phosphate → CMP + proton + Phosphatidylglycerophosphate (ditetradecanoyl, n-C14:0) | cytoplasm | 2.7.8.5 | DV44_RS05425 or WP_000866197.1 | -
phosphatidylglycerol phosphate phosphatase (n-C14:0) | Water + Phosphatidylglycerophosphate (ditetradecanoyl, n-C14:0) → Phosphatidylglycerol (ditetradecanoyl, n-C14:0) + hydrogenphosphate | cytoplasm | 3.1.3.27 | WP_000357117.1 or DV44_RS07245 | -
myristoyl-cardiolipin synthase | 2 Phosphatidylglycerol (ditetradecanoyl, n-C14:0) ⇌ cardiolipin (tetratetradecanoyl, n-C14:0) + Glycerol | cytoplasm | 2.7.8.- | DV44_RS04240 | -
palmitoyl-cardiolipin synthase | 2 Phosphatidylglycerol (dihexadecanoyl, n-C16:0) ⇌ cardiolipin (tetrahexadecanoyl, n-C16:0) + Glycerol | cytoplasm | 2.7.8.- | DV44_RS04240 | -
stearoyl-cardiolipin synthase | 2 Phosphatidylglycerol (dioctadecanoyl, n-C18:0) ⇌ cardiolipin (tetraoctadecanoyl, n-C18:0) + Glycerol | cytoplasm | 2.7.8.- | DV44_RS04240 | -
anteisopentadecanoyl-cardiolipin synthase | 2 Phosphatidylglycerol (12-methyl-tetradecanoyl, anteiso-C15) ⇌ cardiolipin (12-methyl-tetradecanoyl, anteiso-C15) + Glycerol | cytoplasm | 2.7.8.- | DV44_RS04240 | -
anteisoheptadecanoyl-cardiolipin synthase | 2 Phosphatidylglycerol (14-methyl-hexadecanoyl, anteiso-C17) ⇌ cardiolipin (14-methyl-hexadecanoyl, anteiso-C17) + Glycerol | cytoplasm | 2.7.8.- | DV44_RS04240 | -
isotetradecanoyl-cardiolipin synthase | 2 Phosphatidylglycerol (12-methyltridecanoyl, iso-C14) ⇌ cardiolipin (12-methyl-tridecanoyl, iso-C14) + Glycerol | cytoplasm | 2.7.8.- | DV44_RS04240 | -
isopentadecanoyl-cardiolipin synthase | 2 Phosphatidylglycerol (13-methyltetradecanoyl, iso-C15) ⇌ cardiolipin (13-methyl-tetradecanoyl, iso-C15) + Glycerol | cytoplasm | 2.7.8.- | DV44_RS04240 | -
isohexadecanoyl-cardiolipin synthase | 2 Phosphatidylglycerol (14-methylpentadecanoyl, iso-C16) ⇌ cardiolipin (14-methyl-pentadecanoyl, iso-C16) + Glycerol | cytoplasm | 2.7.8.- | DV44_RS04240 | -
isoheptadecanoyl-cardiolipin synthase | 2 Phosphatidylglycerol (15-methyl-hexadecanoyl, iso-C17) ⇌ cardiolipin (15-methyl-hexadecanoyl, iso-C17) + Glycerol | cytoplasm | 2.7.8.- | DV44_RS04240 | -
Phosphatidylserine syntase (n-C14:0) | CDP-1,2-ditetradecanoylglycerol + L-serine → CMP + proton + phosphatidylserine (ditetradecanoyl, n-C14:0) | cytoplasm | 2.7.8.8 | WP_001122196.1 or DV44_RS05155 | -
Phosphatidylserine decarboxylase (n-C14:0) | proton + phosphatidylserine (ditetradecanoyl, n-C14:0) → Carbon dioxide + phosphatidylethanolamine (ditetradecanoyl, n-C14:0) | cytoplasm | 4.1.1.65 | WP_000226171.1 | -
stearoyl-1-acylglycerol-3-phosphate O-acyltransferase | 1-octadecanoyl-sn-glycerol 3-phosphate + Stearoyl-CoA (n-C18:0CoA) → Coenzyme A + 1,2-dioctadecanoyl-sn-glycerol 3-phosphate | cytoplasm | 2.3.1.51 | DV44_RS10040 or WP_000841635.1 | -
CDP-diacylglycerol synthetase (n-C18:0) | CTP + proton + 1,2-dioctadecanoyl-sn-glycerol 3-phosphate → CDP-1,2-dioctadecanoylglycerol + Diphosphate | cytoplasm | 2.7.7.41 | DV44_RS04365 or DV44_RS08610 or WP_000656956.1 | -
CDP-Diacylglycerol pyrophostatase (n-C18:0) | CDP-1,2-dioctadecanoylglycerol + Water → CMP + 2 proton + 1,2-dioctadecanoyl-sn-glycerol 3-phosphate | cytoplasm | 3.6.1.26 | DV44_RS07895 | -
Phosphatidylglycerol synthase (n-C18:0) | CDP-1,2-dioctadecanoylglycerol + Glycerol 3-phosphate → CMP + proton + Phosphatidylglycerophosphate (dioctadecanoyl, n-C18:0) | cytoplasm | 2.7.8.5 | DV44_RS05425 or WP_000866197.1 | -
phosphatidylglycerol phosphate phosphatase (n-C18:0) | Water + Phosphatidylglycerophosphate (dioctadecanoyl, n-C18:0) → Phosphatidylglycerol (dioctadecanoyl, n-C18:0) + hydrogenphosphate | cytoplasm | 3.1.3.27 | WP_000357117.1 or DV44_RS07245 | -
Phosphatidylserine syntase (n-C18:0) | CDP-1,2-dioctadecanoylglycerol + L-serine → CMP + proton + phosphatidylserine (dioctadecanoyl, n-C18:0) | cytoplasm | 2.7.8.8 | DV44_RS05155 or WP_001122196.1 | -
Phosphatidylserine decarboxylase (n-C18:0) | proton + phosphatidylserine (dioctadecanoyl, n-C18:0) → Carbon dioxide + phosphatidylethanolamine (dioctadecanoyl, n-C18:0) | cytoplasm | 4.1.1.65 | WP_000226171.1 | -
palmitoyl-1-acylglycerol-3-phosphate O-acyltransferase | 1-hexadecanoyl-sn-glycerol 3-phosphate + Palmitoyl-CoA (n-C16:0CoA) → Coenzyme A + 1,2-dihexadecanoyl-sn-glycerol 3-phosphate | cytoplasm | 2.3.1.51 | WP_000841635.1 or DV44_RS10040 | -
CDP-diacylglycerol synthetase (n-C16:0) | CTP + proton + 1,2-dihexadecanoyl-sn-glycerol 3-phosphate → CDP-1,2-dihexadecanoylglycerol + Diphosphate | cytoplasm | 2.7.7.41 | WP_000656956.1 or DV44_RS08610 or DV44_RS04365 | -
CDP-Diacylglycerol pyrophostatase (n-C16:0) | CDP-1,2-dihexadecanoylglycerol + Water → CMP + 2 proton + 1,2-dihexadecanoyl-sn-glycerol 3-phosphate | cytoplasm | 3.6.1.26 | DV44_RS07895 | -
Phosphatidylglycerol synthase (n-C16:0) | CDP-1,2-dihexadecanoylglycerol + Glycerol 3-phosphate → CMP + proton + Phosphatidylglycerophosphate (dihexadecanoyl, n-C16:0) | cytoplasm | 2.7.8.5 | WP_000866197.1 or DV44_RS05425 | -
phosphatidylglycerol phosphate phosphatase (n-C16:0) | Water + Phosphatidylglycerophosphate (dihexadecanoyl, n-C16:0) → Phosphatidylglycerol (dihexadecanoyl, n-C16:0) + hydrogenphosphate | cytoplasm | 3.1.3.27 | DV44_RS07245 or WP_000357117.1 | -
Phosphatidylserine syntase (n-C16:0) | CDP-1,2-dihexadecanoylglycerol + L-serine → CMP + proton + phosphatidylserine (dihexadecanoyl, n-C16:0) | cytoplasm | 2.7.8.8 | DV44_RS05155 or WP_001122196.1 | -
Phosphatidylserine decarboxylase (n-C16:0) | proton + phosphatidylserine (dihexadecanoyl, n-C16:0) → Carbon dioxide + phosphatidylethanolamine (dihexadecanoyl, n-C16:0) | cytoplasm | 4.1.1.65 | WP_000226171.1 | -
isotetradecanoyl-1-acylglycerol-3-phosphate O-acyltransferase | 1-isotetradecanoyl-sn-glycerol 3-phosphate (12-methyl-tridecanoyl, iso-C14) + fa1coa,Iso-C14:0 CoA Isotetradecanoyl-CoA → Coenzyme A + proton + 1,2-diisotetradecanoyl-sn-glycerol 3-phosphate (12-methyl-tridecanoyl, iso-C14) | cytoplasm | 2.3.1.51 | WP_000841635.1 or DV44_RS10040 | -
isotetradecanoyl-phosphatidate cytidylyltransferase | CTP + proton + 1,2-diisotetradecanoyl-sn-glycerol 3-phosphate (12-methyl-tridecanoyl, iso-C14) → CDP-1,2-diisotetradecanoylglycerol (12-methyl-tridecanoyl, iso-C14) + Diphosphate | cytoplasm | 2.7.7.41 | DV44_RS04365 or WP_000656956.1 or DV44_RS08610 | -
isotetradecanoyl-CDPdiacylglycerolsn-glycerol-3-phosphate 3-phosphatidyltransferase | CDP-1,2-diisotetradecanoylglycerol (12-methyl-tridecanoyl, iso-C14) + Glycerol 3-phosphate → CMP + proton + Phosphatidylglycerophosphate (12-methyltridecanoyl, iso-C14) | cytoplasm | 2.7.8.5 | WP_000866197.1 or DV44_RS05425 | -
isotetradecanoyl-Phosphatidylglycerophosphate phosphohydrolase | Water + Phosphatidylglycerophosphate (12-methyltridecanoyl, iso-C14) → Phosphatidylglycerol (12-methyltridecanoyl, iso-C14) + hydrogenphosphate | cytoplasm | 3.1.3.27 | DV44_RS07245 or WP_000357117.1 | -
isotetradecanoyl-CDPdiacylglycerol-serine O-phosphatidyltransferase | CDP-1,2-diisotetradecanoylglycerol (12-methyl-tridecanoyl, iso-C14) + L-serine → CMP + proton + Phosphatidylserine (12-methyl-tridecanoyl, iso-C14) | cytoplasm | 2.7.8.8 | DV44_RS05155 or WP_001122196.1 | -
isotetradecanoyl-phosphatidylserine decarboxylase | proton + Phosphatidylserine (12-methyl-tridecanoyl, iso-C14) → Carbon dioxide + Phosphatidylethanolamine (12-methyl-tridecanoyl, iso-C14) | cytoplasm | 4.1.1.65 | WP_000226171.1 | -
isotetradecanoyl-glycerol-3-phosphate O-acyltransferase | Glycerol 3-phosphate + proton + fa1coa,Iso-C14:0 CoA Isotetradecanoyl-CoA → 1-isotetradecanoyl-sn-glycerol 3-phosphate (12-methyl-tridecanoyl, iso-C14) + Coenzyme A | cytoplasm | 2.3.1.15 | WP_001879001.1 or (DV44_RS02785 and DV44_RS04295) | -
isopentadecanoyl-1-acylglycerol-3-phosphate O-acyltransferase | 1-isopentadecanoyl-sn-glycerol 3-phosphate (13-methyl-tetradecanoyl, iso-C15) + fa3coa,Iso-C15:0 CoA Isopentadecanoyl-CoA → Coenzyme A + proton + 1,2-diisopentadecanoyl-sn-glycerol 3-phosphate (13-methyl-tetradecanoyl, iso-C15) | cytoplasm | 2.3.1.51 | DV44_RS10040 or WP_000841635.1 | -
isopentadecanoyl-phosphatidate cytidylyltransferase | CTP + proton + 1,2-diisopentadecanoyl-sn-glycerol 3-phosphate (13-methyl-tetradecanoyl, iso-C15) → CDP-1,2-diisopentadecanoylglycerol (13-methyl-tetradecanoyl, iso-C15) + Diphosphate | cytoplasm | 2.7.7.41 | DV44_RS04365 or DV44_RS08610 or WP_000656956.1 | -
isopentadecanoyl-CDPdiacylglycerolsn-glycerol-3-phosphate 3-phosphatidyltransferase | CDP-1,2-diisopentadecanoylglycerol (13-methyl-tetradecanoyl, iso-C15) + Glycerol 3-phosphate → CMP + proton + Phosphatidylglycerophosphate (13-methyltetradecanoyl, iso-C15) | cytoplasm | 2.7.8.5 | WP_000866197.1 or DV44_RS05425 | -
isopentadecanoyl-Phosphatidylglycerophosphate phosphohydrolase | Water + Phosphatidylglycerophosphate (13-methyltetradecanoyl, iso-C15) → Phosphatidylglycerol (13-methyltetradecanoyl, iso-C15) + hydrogenphosphate | cytoplasm | 3.1.3.27 | DV44_RS07245 or WP_000357117.1 | -
isopentadecanoyl-CDPdiacylglycerol-serine O-phosphatidyltransferase | CDP-1,2-diisopentadecanoylglycerol (13-methyl-tetradecanoyl, iso-C15) + L-serine → CMP + proton + Phosphatidylserine (13-methyl-tetradecanoyl, iso-C15) | cytoplasm | 2.7.8.8 | WP_001122196.1 or DV44_RS05155 | -
isopentadecanoyl-phosphatidylserine decarboxylase | proton + Phosphatidylserine (13-methyl-tetradecanoyl, iso-C15) → Carbon dioxide + Phosphatidylethanolamine (13-methyl-tetradecanoyl, iso-C15) | cytoplasm | 4.1.1.65 | WP_000226171.1 | -
isopentadecanoyl-glycerol-3-phosphate O-acyltransferase | Glycerol 3-phosphate + proton + fa3coa,Iso-C15:0 CoA Isopentadecanoyl-CoA → 1-isopentadecanoyl-sn-glycerol 3-phosphate (13-methyl-tetradecanoyl, iso-C15) + Coenzyme A | cytoplasm | 2.3.1.15 | WP_001879001.1 or (DV44_RS04295 and DV44_RS02785) | -
isoheptadecanoyl-1-acylglycerol-3-phosphate O-acyltransferase | 1-isoheptadecanoyl-sn-glycerol 3-phosphate (15-methyl-hexadecanoyl, iso-C17) + fa11coa, Iso-C17:0 CoA Isoheptadecanoyl-CoA → Coenzyme A + 1,2-diisoheptadecanoyl-sn-glycerol 3-phosphate (15-methyl-hexadecanoyl, iso-C17) | cytoplasm | 2.3.1.51 | DV44_RS10040 or WP_000841635.1 | -
isoheptadecanoyl-phosphatidate cytidylyltransferase | CTP + proton + 1,2-diisoheptadecanoyl-sn-glycerol 3-phosphate (15-methyl-hexadecanoyl, iso-C17) → CDP-1,2-diisoheptadecanoylglycerol (15-methyl-hexadecanoyl, iso-C17) + Diphosphate | cytoplasm | 2.7.7.41 | DV44_RS04365 or DV44_RS08610 or WP_000656956.1 | -
isoheptadecanoyl-CDPdiacylglycerolsn-glycerol-3-phosphate 3-phosphatidyltransferase | CDP-1,2-diisoheptadecanoylglycerol (15-methyl-hexadecanoyl, iso-C17) + Glycerol 3-phosphate → CMP + proton + Phosphatidylglycerophosphate (15-methyl-hexadecanoyl, iso-C17) | cytoplasm | 2.7.8.5 | DV44_RS05425 or WP_000866197.1 | -
isoheptadecanoyl-Phosphatidylglycerophosphate phosphohydrolase | Water + Phosphatidylglycerophosphate (15-methyl-hexadecanoyl, iso-C17) → Phosphatidylglycerol (15-methyl-hexadecanoyl, iso-C17) + hydrogenphosphate | cytoplasm | 3.1.3.27 | DV44_RS07245 or WP_000357117.1 | -
isoheptadecanoyl-CDPdiacylglycerol-serine O-phosphatidyltransferase | CDP-1,2-diisoheptadecanoylglycerol (15-methyl-hexadecanoyl, iso-C17) + L-serine → CMP + proton + Phosphatidylserine (15-methyl-hexadecanoyl, iso-C17) | cytoplasm | 2.7.8.8 | WP_001122196.1 or DV44_RS05155 | -
isoheptadecanoyl-phosphatidylserine decarboxylase | proton + Phosphatidylserine (15-methyl-hexadecanoyl, iso-C17) → Carbon dioxide + Phosphatidylethanolamine (15-methyl-hexadecanoyl, iso-C17) | cytoplasm | 4.1.1.65 | WP_000226171.1 | -
isoheptadecanoyl-glycerol-3-phosphate O-acyltransferase | Glycerol 3-phosphate + fa11coa, Iso-C17:0 CoA Isoheptadecanoyl-CoA → 1-isoheptadecanoyl-sn-glycerol 3-phosphate (15-methyl-hexadecanoyl, iso-C17) + Coenzyme A | cytoplasm | 2.3.1.15 | WP_001879001.1 or (DV44_RS02785 and DV44_RS04295) | -
isohexadecanoyl-1-acylglycerol-3-phosphate O-acyltransferase | 1-isohexadecanoyl-sn-glycerol 3-phosphate (14-methyl-pentadecanoyl, iso-C16) + fa6coa,Iso-C16:0 CoA Isohexadecanoyl-CoA → Coenzyme A + proton + 1,2-diisohexadecanoyl-sn-glycerol 3-phosphate (14-methyl-pentadecanoyl, iso-C16) | cytoplasm | 2.3.1.51 | DV44_RS10040 or WP_000841635.1 | -
isohexadecanoyl-phosphatidate cytidylyltransferase | CTP + proton + 1,2-diisohexadecanoyl-sn-glycerol 3-phosphate (14-methyl-pentadecanoyl, iso-C16) → CDP-1,2-diisohexadecanoylglycerol (14-methyl-pentadecanoyl, iso-C16) + Diphosphate | cytoplasm | 2.7.7.41 | DV44_RS08610 or WP_000656956.1 or DV44_RS04365 | -
isohexadecanoyl-CDPdiacylglycerolsn-glycerol-3-phosphate 3-phosphatidyltransferase | CDP-1,2-diisohexadecanoylglycerol (14-methyl-pentadecanoyl, iso-C16) + Glycerol 3-phosphate → CMP + proton + Phosphatidylglycerophosphate (14-methylpentadecanoyl, iso-C16) | cytoplasm | 2.7.8.5 | DV44_RS05425 or WP_000866197.1 | -
isohexadecanoyl-Phosphatidylglycerophosphate phosphohydrolase | Water + Phosphatidylglycerophosphate (14-methylpentadecanoyl, iso-C16) → Phosphatidylglycerol (14-methylpentadecanoyl, iso-C16) + hydrogenphosphate | cytoplasm | 3.1.3.27 | WP_000357117.1 or DV44_RS07245 | -
isohexadecanoyl-CDPdiacylglycerol-serine O-phosphatidyltransferase | CDP-1,2-diisohexadecanoylglycerol (14-methyl-pentadecanoyl, iso-C16) + L-serine → CMP + proton + Phosphatidylserine (14-methyl-pentadecanoyl, iso-C16) | cytoplasm | 2.7.8.8 | WP_001122196.1 or DV44_RS05155 | -
isohexadecanoyl-phosphatidylserine decarboxylase | proton + Phosphatidylserine (14-methyl-pentadecanoyl, iso-C16) → Carbon dioxide + Phosphatidylethanolamine (14-methyl-pentadecanoyl, iso-C16) | cytoplasm | 4.1.1.65 | WP_000226171.1 | -
isohexadecanoyl-glycerol-3-phosphate O-acyltransferase | Glycerol 3-phosphate + proton + fa6coa,Iso-C16:0 CoA Isohexadecanoyl-CoA → 1-isohexadecanoyl-sn-glycerol 3-phosphate (14-methyl-pentadecanoyl, iso-C16) + Coenzyme A | cytoplasm | 2.3.1.15 | WP_001879001.1 or (DV44_RS04295 and DV44_RS02785) | -
anteisopentadecanoyl-1-acylglycerol-3-phosphate O-acyltransferase | 1-anteisopentadecanoyl-sn-glycerol 3-phosphate (12-methyl-tetradecanoyl, anteiso-C15) + fa4coa,Anteiso-C15:0 CoA Anteisopentadecanoyl-CoA → Coenzyme A + proton + 1,2-dianteisopentadecanoyl-sn-glycerol 3-phosphate (12-methyl-tetradecanoyl, anteiso-C15) | cytoplasm | 2.3.1.51 | WP_000841635.1 or DV44_RS10040 | -
anteisopentadecanoyl-phosphatidate cytidylyltransferase | CTP + proton + 1,2-dianteisopentadecanoyl-sn-glycerol 3-phosphate (12-methyl-tetradecanoyl, anteiso-C15) → CDP-1,2-dianteisopentadecanoylglycerol (12-methyl-tetradecanoyl, anteiso-C15) + Diphosphate | cytoplasm | 2.7.7.41 | DV44_RS04365 or DV44_RS08610 or WP_000656956.1 | -
anteisopentadecanoyl-CDPdiacylglycerolsn-glycerol-3-phosphate 3-phosphatidyltransferase | CDP-1,2-dianteisopentadecanoylglycerol (12-methyl-tetradecanoyl, anteiso-C15) + Glycerol 3-phosphate → CMP + proton + Phosphatidylglycerophosphate (12-methyl-tetradecanoyl, anteiso-C15) | cytoplasm | 2.7.8.5 | DV44_RS05425 or WP_000866197.1 | -
anteisopentadecanoyl-Phosphatidylglycerophosphate phosphohydrolase | Water + Phosphatidylglycerophosphate (12-methyl-tetradecanoyl, anteiso-C15) → Phosphatidylglycerol (12-methyl-tetradecanoyl, anteiso-C15) + hydrogenphosphate | cytoplasm | 3.1.3.27 | WP_000357117.1 or DV44_RS07245 | -
anteisopentadecanoyl-CDPdiacylglycerol-serine O-phosphatidyltransferase | CDP-1,2-dianteisopentadecanoylglycerol (12-methyl-tetradecanoyl, anteiso-C15) + L-serine → CMP + proton + Phosphatidylserine (12-methyl-tetradecanoyl, anteiso-C15) | cytoplasm | 2.7.8.8 | WP_001122196.1 or DV44_RS05155 | -
anteisopentadecanoyl-phosphatidylserine decarboxylase | proton + Phosphatidylserine (12-methyl-tetradecanoyl, anteiso-C15) → Carbon dioxide + Phosphatidylethanolamine (12-methyl-tetradecanoyl, anteiso-C15) | cytoplasm | 4.1.1.65 | WP_000226171.1 | -
anteisopentadecanoyl-glycerol-3-phosphate O-acyltransferase | fa4coa,Anteiso-C15:0 CoA Anteisopentadecanoyl-CoA + Glycerol 3-phosphate + proton → 1-anteisopentadecanoyl-sn-glycerol 3-phosphate (12-methyl-tetradecanoyl, anteiso-C15) + Coenzyme A | cytoplasm | 2.3.1.15 | WP_001879001.1 or (DV44_RS04295 and DV44_RS02785) | -
anteisoheptadecanoyl-1-acylglycerol-3-phosphate O-acyltransferase | 1-anteisoheptadecanoyl-sn-glycerol 3-phosphate (14-methyl-hexadecanoyl, anteiso-C17) + fa12coa,Anteiso-C17:0 CoA Anteisoheptadecanoyl-CoA → Coenzyme A + 1,2-dianteisoheptadecanoyl-sn-glycerol 3-phosphate (14-methyl-hexadecanoyl, anteiso-C17) | cytoplasm | 2.3.1.51 | WP_000841635.1 or DV44_RS10040 | -
anteisoheptadecanoyl-phosphatidate cytidylyltransferase | CTP + proton + 1,2-dianteisoheptadecanoyl-sn-glycerol 3-phosphate (14-methyl-hexadecanoyl, anteiso-C17) → CDP-1,2-dianteisoheptadecanoylglycerol (14-methyl-hexadecanoyl, anteiso-C17) + Diphosphate | cytoplasm | 2.7.7.41 | DV44_RS04365 or DV44_RS08610 or WP_000656956.1 | -
anteisoheptadecanoyl-CDPdiacylglycerolsn-glycerol-3-phosphate 3-phosphatidyltransferase | CDP-1,2-dianteisoheptadecanoylglycerol (14-methyl-hexadecanoyl, anteiso-C17) + Glycerol 3-phosphate → CMP + proton + Phosphatidylglycerophosphate (14-methyl-hexadecanoyl, anteiso-C17) | cytoplasm | 2.7.8.5 | WP_000866197.1 or DV44_RS05425 | -
anteisoheptadecanoyl-Phosphatidylglycerophosphate phosphohydrolase | Water + Phosphatidylglycerophosphate (14-methyl-hexadecanoyl, anteiso-C17) → Phosphatidylglycerol (14-methyl-hexadecanoyl, anteiso-C17) + hydrogenphosphate | cytoplasm | 3.1.3.27 | WP_000357117.1 or DV44_RS07245 | -
anteisoheptadecanoyl-CDPdiacylglycerol-serine O-phosphatidyltransferase | CDP-1,2-dianteisoheptadecanoylglycerol (14-methyl-hexadecanoyl, anteiso-C17) + L-serine → CMP + proton + Phosphatidylserine (14-methyl-hexadecanoyl, anteiso-C17) | cytoplasm | 2.7.8.8 | DV44_RS05155 or WP_001122196.1 | -
anteisoheptadecanoyl-phosphatidylserine decarboxylase | proton + Phosphatidylserine (14-methyl-hexadecanoyl, anteiso-C17) → Carbon dioxide + Phosphatidylethanolamine (14-methyl-hexadecanoyl, anteiso-C17) | cytoplasm | 4.1.1.65 | WP_000226171.1 | -
anteisoheptadecanoyl-glycerol-3-phosphate O-acyltransferase | fa12coa,Anteiso-C17:0 CoA Anteisoheptadecanoyl-CoA + Glycerol 3-phosphate → 1-anteisoheptadecanoyl-sn-glycerol 3-phosphate (14-methyl-hexadecanoyl, anteiso-C17) + Coenzyme A | cytoplasm | 2.3.1.15 | WP_001879001.1 or (DV44_RS04295 and DV44_RS02785) | -
N-Acyl-L-amino-acid amidohydrolase | N-Acyl-L-amino acid + Water ⇌ R total + proton + L-2-Amino acid | cytoplasm | - | WP_000339245.1 | -
6-carboxyhexanoate-CoA ligase | ATP + Coenzyme A + Pimelate → AMP + Pimeloyl-CoA + Diphosphate | cytoplasm | 6.2.1.14 | - | -
Choline dehydrogenase (NADP) | Choline + Nicotinamide adenine dinucleotide phosphate ⇌ betaine aldehyde + proton + Nicotinamide adenine dinucleotide phosphate - reduced | cytoplasm | - | DV44_RS05765 or DV44_RS02960 | -
diacylglycerol kinase (n-C12:0) | 1,2-Diacyl-sn-glycerol (didodecanoyl, n-C12:0) + ATP → ADP + proton + 1,2-didodecanoyl-sn-glycerol 3-phosphate | cytoplasm | 2.7.1.107 | WP_001279253.1 or DV44_RS07080 | -
CDP-diacylglycerol synthetase (n-C12:0) | CTP + proton + 1,2-didodecanoyl-sn-glycerol 3-phosphate → CDP-1,2-didodecanoylglycerol + Diphosphate | cytoplasm | 2.7.7.41 | WP_000656956.1 or DV44_RS08610 or DV44_RS04365 | -
CDP-Diacylglycerol pyrophostatase (n-C12:0) | CDP-1,2-didodecanoylglycerol + Water → CMP + 2 proton + 1,2-didodecanoyl-sn-glycerol 3-phosphate | cytoplasm | 3.6.1.26 | DV44_RS07895 | -
Phosphatidylglycerol synthase (n-C12:0) | CDP-1,2-didodecanoylglycerol + Glycerol 3-phosphate → CMP + proton + Phosphatidylglycerophosphate (didodecanoyl, n-C12:0) | cytoplasm | 2.7.8.5 | WP_000866197.1 or DV44_RS05425 | -
phosphatidylglycerol phosphate phosphatase (n-C14:0) | Water + Phosphatidylglycerophosphate (didodecanoyl, n-C12:0) → Phosphatidylglycerol (didodecanoyl, n-C12:0) + hydrogenphosphate | cytoplasm | 3.1.3.27 | WP_000357117.1 or DV44_RS07245 | -
Phosphatidylserine syntase (n-C12:0) | CDP-1,2-didodecanoylglycerol + L-serine → CMP + proton + phosphatidylserine (didodecanoyl, n-C12:0) | cytoplasm | 2.7.8.8 | WP_001122196.1 or DV44_RS05155 | -
Phosphatidylserine decarboxylase (n-C12:0) | proton + phosphatidylserine (didodecanoyl, n-C12:0) → Carbon dioxide + phosphatidylethanolamine (didodecanoyl, n-C12:0) | cytoplasm | 4.1.1.65 | WP_000226171.1 | -
diacylglycerol kinase (n-C14:0) | 1,2-Diacyl-sn-glycerol (ditetradecanoyl, n-C14:0) + ATP → ADP + proton + 1,2-ditetradecanoyl-sn-glycerol 3-phosphate | cytoplasm | 2.7.1.107 | WP_001279253.1 or DV44_RS07080 | -
diacylglycerol kinase (n-C14:1) | 1,2-Diacyl-sn-glycerol (ditetradec-7-enoyl, n-C14:1) + ATP → ADP + proton + 1,2-ditetradec-7-enoyl-sn-glycerol 3-phosphate | cytoplasm | 2.7.1.107 | DV44_RS07080 or WP_001279253.1 | -
CDP-diacylglycerol synthetase (n-C14:1) | CTP + proton + 1,2-ditetradec-7-enoyl-sn-glycerol 3-phosphate → CDP-1,2-ditetradec-7-enoylglycerol + Diphosphate | cytoplasm | 2.7.7.41 | WP_000656956.1 or DV44_RS08610 or DV44_RS04365 | -
CDP-Diacylglycerol pyrophostatase (n-C14:1) | CDP-1,2-ditetradec-7-enoylglycerol + Water → CMP + 2 proton + 1,2-ditetradec-7-enoyl-sn-glycerol 3-phosphate | cytoplasm | 3.6.1.26 | DV44_RS07895 | -
Phosphatidylglycerol synthase (n-C14:1) | CDP-1,2-ditetradec-7-enoylglycerol + Glycerol 3-phosphate → CMP + proton + Phosphatidylglycerophosphate (ditetradec-7-enoyl, n-C14:1) | cytoplasm | 2.7.8.5 | WP_000866197.1 or DV44_RS05425 | -
phosphatidylglycerol phosphate phosphatase (n-C14:1) | Water + Phosphatidylglycerophosphate (ditetradec-7-enoyl, n-C14:1) → Phosphatidylglycerol (ditetradec-7-enoyl, n-C14:1) + hydrogenphosphate | cytoplasm | 3.1.3.27 | DV44_RS07245 or WP_000357117.1 | -
Phosphatidylserine syntase (n-C14:1) | CDP-1,2-ditetradec-7-enoylglycerol + L-serine → CMP + proton + phosphatidylserine (ditetradec-7-enoyl, n-C14:1) | cytoplasm | 2.7.8.8 | WP_001122196.1 or DV44_RS05155 | -
Phosphatidylserine decarboxylase (n-C14:1) | proton + phosphatidylserine (ditetradec-7-enoyl, n-C14:1) → Carbon dioxide + phosphatidylethanolamine (ditetradec-7-enoyl, n-C14:1) | cytoplasm | 4.1.1.65 | WP_000226171.1 | -
diacylglycerol kinase (n-C16:0) | 1,2-Diacyl-sn-glycerol (dihexadecanoyl, n-C16:0) + ATP → ADP + proton + 1,2-dihexadecanoyl-sn-glycerol 3-phosphate | cytoplasm | 2.7.1.107 | WP_001279253.1 or DV44_RS07080 | -
diacylglycerol kinase (n-C16:1) | 1,2-Diacyl-sn-glycerol (dihexadec-9-enoyl, n-C16:1) + ATP → ADP + proton + 1,2-dihexadec-9-enoyl-sn-glycerol 3-phosphate | cytoplasm | 2.7.1.107 | DV44_RS07080 or WP_001279253.1 | -
CDP-diacylglycerol synthetase (n-C16:1) | CTP + proton + 1,2-dihexadec-9-enoyl-sn-glycerol 3-phosphate → CDP-1,2-dihexadec-9-enoylglycerol + Diphosphate | cytoplasm | 2.7.7.41 | DV44_RS08610 or WP_000656956.1 or DV44_RS04365 | -
CDP-Diacylglycerol pyrophostatase (n-C16:1) | CDP-1,2-dihexadec-9-enoylglycerol + Water → CMP + 2 proton + 1,2-dihexadec-9-enoyl-sn-glycerol 3-phosphate | cytoplasm | 3.6.1.26 | DV44_RS07895 | -
Phosphatidylglycerol synthase (n-C16:1) | CDP-1,2-dihexadec-9-enoylglycerol + Glycerol 3-phosphate → CMP + proton + Phosphatidylglycerophosphate (dihexadec-9-enoyl, n-C16:1) | cytoplasm | 2.7.8.5 | WP_000866197.1 or DV44_RS05425 | -
phosphatidylglycerol phosphate phosphatase (n-C16:1) | Water + Phosphatidylglycerophosphate (dihexadec-9-enoyl, n-C16:1) → Phosphatidylglycerol (dihexadec-9-enoyl, n-C16:1) + hydrogenphosphate | cytoplasm | 3.1.3.27 | WP_000357117.1 or DV44_RS07245 | -
Phosphatidylserine syntase (n-C16:1) | CDP-1,2-dihexadec-9-enoylglycerol + L-serine → CMP + proton + phosphatidylserine (dihexadec-9-enoyl, n-C16:1) | cytoplasm | 2.7.8.8 | WP_001122196.1 or DV44_RS05155 | -
Phosphatidylserine decarboxylase (n-C16:1) | proton + phosphatidylserine (dihexadec-9-enoyl, n-C16:1) → Carbon dioxide + phosphatidylethanolamine (dihexadec-9enoyl, n-C16:1) | cytoplasm | 4.1.1.65 | WP_000226171.1 | -
diacylglycerol kinase (n-C18:0) | 1,2-Diacyl-sn-glycerol (dioctadecanoyl, n-C18:0) + ATP → ADP + proton + 1,2-dioctadecanoyl-sn-glycerol 3-phosphate | cytoplasm | 2.7.1.107 | DV44_RS07080 or WP_001279253.1 | -
diacylglycerol kinase (n-C18:1) | 1,2-Diacyl-sn-glycerol (dioctadec-11-enoyl, n-C18:1) + ATP → ADP + proton + 1,2-dioctadec-11-enoyl-sn-glycerol 3-phosphate | cytoplasm | 2.7.1.107 | WP_001279253.1 or DV44_RS07080 | -
CDP-diacylglycerol synthetase (n-C18:1) | CTP + proton + 1,2-dioctadec-11-enoyl-sn-glycerol 3-phosphate → CDP-1,2-dioctadec-11-enoylglycerol + Diphosphate | cytoplasm | 2.7.7.41 | DV44_RS08610 or WP_000656956.1 or DV44_RS04365 | -
CDP-Diacylglycerol pyrophostatase (n-C18:1) | CDP-1,2-dioctadec-11-enoylglycerol + Water → CMP + 2 proton + 1,2-dioctadec-11-enoyl-sn-glycerol 3-phosphate | cytoplasm | 3.6.1.26 | DV44_RS07895 | -
Phosphatidylglycerol synthase (n-C18:1) | CDP-1,2-dioctadec-11-enoylglycerol + Glycerol 3-phosphate → CMP + proton + Phosphatidylglycerophosphate (dioctadec-11-enoyl, n-C18:1) | cytoplasm | 2.7.8.5 | DV44_RS05425 or WP_000866197.1 | -
phosphatidylglycerol phosphate phosphatase (n-C18:1) | Water + Phosphatidylglycerophosphate (dioctadec-11-enoyl, n-C18:1) → Phosphatidylglycerol (dioctadec-11-enoyl, n-C18:1) + hydrogenphosphate | cytoplasm | 3.1.3.27 | WP_000357117.1 or DV44_RS07245 | -
Phosphatidylserine syntase (n-C18:1) | CDP-1,2-dioctadec-11-enoylglycerol + L-serine → CMP + proton + phosphatidylserine (dioctadec-11-enoyl, n-C18:1) | cytoplasm | 2.7.8.8 | WP_001122196.1 or DV44_RS05155 | -
Phosphatidylserine decarboxylase (n-C18:1) | proton + phosphatidylserine (dioctadec-11-enoyl, n-C18:1) → Carbon dioxide + phosphatidylethanolamine (dioctadec-11-enoyl, n-C18:1) | cytoplasm | 4.1.1.65 | WP_000226171.1 | -
Ethanolamine-Phosphate Cytidylyltransferase | (2-Aminoethyl)phosphonate + CTP + proton → CMP-2-aminoethylphosphonate + Diphosphate | cytoplasm | 2.7.7.14 | DV44_RS09985 | -
glycerol-3-phosphate acyltransferase (C12:0) | Dodecanoyl-ACP (n-C12:0ACP) + Glycerol 3-phosphate → 1-acyl-sn-glycerol 3-phosphate(2-) + acyl carrier protein | cytoplasm | 2.3.1.15 | WP_001879001.1 or (DV44_RS02785 and DV44_RS04295) | -
1-tetradecanoyl-sn-glycerol 3-phosphate O-acyltransferase (n-C12:0) | 1-acyl-sn-glycerol 3-phosphate(2-) + Dodecanoyl-ACP (n-C12:0ACP) → acyl carrier protein + 1,2-didodecanoyl-sn-glycerol 3-phosphate | cytoplasm | 2.3.1.51 | DV44_RS10040 or WP_000841635.1 | -
glycerol-3-phosphate acyltransferase (C14:0) | Glycerol 3-phosphate + Myristoyl-ACP (n-C14:0ACP) → 1-tetradecanoyl-sn-glycerol 3-phosphate + acyl carrier protein | cytoplasm | 2.3.1.15 | WP_001879001.1 or (DV44_RS04295 and DV44_RS02785) | -
1-tetradecanoyl-sn-glycerol 3-phosphate O-acyltransferase (n-C14:0) | 1-tetradecanoyl-sn-glycerol 3-phosphate + Myristoyl-ACP (n-C14:0ACP) → acyl carrier protein + 1,2-ditetradecanoyl-sn-glycerol 3-phosphate | cytoplasm | 2.3.1.51 | DV44_RS10040 or WP_000841635.1 | -
glycerol-3-phosphate acyltransferase (C14:1) | Glycerol 3-phosphate + cis-tetradec-7-enoyl-[acyl-carrier protein] (n-C14:1) → 1-tetradec-7-enoyl-sn-glycerol 3-phosphate + acyl carrier protein | cytoplasm | 2.3.1.15 | WP_001879001.1 or (DV44_RS04295 and DV44_RS02785) | -
1-tetradec-7-enoyl-sn-glycerol 3-phosphate O-acyltransferase (n-C14:1) | 1-tetradec-7-enoyl-sn-glycerol 3-phosphate + cis-tetradec-7-enoyl-[acyl-carrier protein] (n-C14:1) → acyl carrier protein + 1,2-ditetradec-7-enoyl-sn-glycerol 3-phosphate | cytoplasm | 2.3.1.51 | DV44_RS10040 or WP_000841635.1 | -
glycerol-3-phosphate acyltransferase (C16:0) | Glycerol 3-phosphate + Palmitoyl-ACP (n-C16:0ACP) → 1-hexadecanoyl-sn-glycerol 3-phosphate + acyl carrier protein | cytoplasm | 2.3.1.15 | WP_001879001.1 or (DV44_RS04295 and DV44_RS02785) | -
1-hexadecanoyl-sn-glycerol 3-phosphate O-acyltransferase (n-C16:0) | 1-hexadecanoyl-sn-glycerol 3-phosphate + Palmitoyl-ACP (n-C16:0ACP) → acyl carrier protein + 1,2-dihexadecanoyl-sn-glycerol 3-phosphate | cytoplasm | 2.3.1.51 | WP_000841635.1 or DV44_RS10040 | -
glycerol-3-phosphate acyltransferase (C16:1) | Glycerol 3-phosphate + cis-hexadec-9-enoyl-[acyl-carrier protein] (n-C16:1) → 1-hexadec-9-enoyl-sn-glycerol 3-phosphate + acyl carrier protein | cytoplasm | 2.3.1.15 | WP_001879001.1 or (DV44_RS02785 and DV44_RS04295) | -
1-hexadec-7-enoyl-sn-glycerol 3-phosphate O-acyltransferase (n-C16:1) | 1-hexadec-9-enoyl-sn-glycerol 3-phosphate + cis-hexadec-9-enoyl-[acyl-carrier protein] (n-C16:1) → acyl carrier protein + 1,2-dihexadec-9-enoyl-sn-glycerol 3-phosphate | cytoplasm | 2.3.1.51 | DV44_RS10040 or WP_000841635.1 | -
glycerol-3-phosphate acyltransferase (C18:0) | Glycerol 3-phosphate + Octadecanoyl-ACP (n-C18:0ACP) → 1-octadecanoyl-sn-glycerol 3-phosphate + acyl carrier protein | cytoplasm | 2.3.1.15 | WP_001879001.1 or (DV44_RS04295 and DV44_RS02785) | -
1-octadecanoyl-sn-glycerol 3-phosphate O-acyltransferase (n-C18:0) | 1-octadecanoyl-sn-glycerol 3-phosphate + Octadecanoyl-ACP (n-C18:0ACP) → acyl carrier protein + 1,2-dioctadecanoyl-sn-glycerol 3-phosphate | cytoplasm | 2.3.1.51 | WP_000841635.1 or DV44_RS10040 | -
glycerol-3-phosphate acyltransferase (C18:1) | Glycerol 3-phosphate + cis-octadec-11-enoyl-[acyl-carrier protein] (n-C18:1) → 1-octadec-11-enoyl-sn-glycerol 3-phosphate + acyl carrier protein | cytoplasm | 2.3.1.15 | WP_001879001.1 or (DV44_RS02785 and DV44_RS04295) | -
1-octadec-7-enoyl-sn-glycerol 3-phosphate O-acyltransferase (n-C18:1) | 1-octadec-11-enoyl-sn-glycerol 3-phosphate + cis-octadec-11-enoyl-[acyl-carrier protein] (n-C18:1) → acyl carrier protein + 1,2-dioctadec-11-enoyl-sn-glycerol 3-phosphate | cytoplasm | 2.3.1.51 | WP_000841635.1 or DV44_RS10040 | -
Glycerol-3-Phosphate Dehydrogenase (NAD) | Glycerol 3-phosphate + Nicotinamide adenine dinucleotide ⇌ Dihydroxyacetone phosphate + proton + Nicotinamide adenine dinucleotide - reduced | cytoplasm | 1.1.1.94 | DV44_RS08350 or DV44_RS08350 | -
glycerol-3-phosphate dehydrogenase (NADP) | Glycerol 3-phosphate + Nicotinamide adenine dinucleotide phosphate → Dihydroxyacetone phosphate + proton + Nicotinamide adenine dinucleotide phosphate - reduced | cytoplasm | 1.1.1.94 | DV44_RS08350 or DV44_RS08350 | -
Phosphatidylcholine:Sterol O-Acyltransferase | cholesterol + Phosphatidylcholine → lysophosphatidylcholine + cholesterol ester | cytoplasm | 2.3.1.43 | WP_000491922.1 or DV44_RS06575 | -
Lysolecithin 2,3-acylmutase | 2-Acyl-Sn-Glycero-3-Phosphocholine ⇌ lysophosphatidylcholine | cytoplasm | - | DV44_RS03700 or WP_000688438.1 or DV44_RS09690 | -
anteisoheptadecanoyl-Diacylglycerol kinase | 1,2-Dianteisoheptadecanoyl-sn-glycerol + ATP → ADP + proton + 1,2-dianteisoheptadecanoyl-sn-glycerol 3-phosphate (14-methyl-hexadecanoyl, anteiso-C17) | cytoplasm | 2.7.1.107 | DV44_RS07080 or WP_001279253.1 | -
anteisopentadecanoyl-Diacylglycerol kinase | 1,2-Dianteisopentadecanoyl-sn-glycerol + ATP → ADP + proton + 1,2-dianteisopentadecanoyl-sn-glycerol 3-phosphate (12-methyl-tetradecanoyl, anteiso-C15) | cytoplasm | 2.7.1.107 | WP_001279253.1 or DV44_RS07080 | -
isoheptadecanoyl-Diacylglycerol kinase | 1,2-Diisoheptadecanoyl-sn-glycerol + ATP → ADP + proton + 1,2-diisoheptadecanoyl-sn-glycerol 3-phosphate (15-methyl-hexadecanoyl, iso-C17) | cytoplasm | 2.7.1.107 | WP_001279253.1 or DV44_RS07080 | -
isohexadecanoyl-Diacylglycerol kinase | 1,2-Diisohexadecanoyl-sn-glycerol + ATP → ADP + proton + 1,2-diisohexadecanoyl-sn-glycerol 3-phosphate (14-methyl-pentadecanoyl, iso-C16) | cytoplasm | 2.7.1.107 | DV44_RS07080 or WP_001279253.1 | -
isopentadecanoyl-Diacylglycerol kinase | 1,2-Diisopentadecanoyl-sn-glycerol + ATP → ADP + proton + 1,2-diisopentadecanoyl-sn-glycerol 3-phosphate (13-methyl-tetradecanoyl, iso-C15) | cytoplasm | 2.7.1.107 | DV44_RS07080 or WP_001279253.1 | -
isotetradecanoyl-Diacylglycerol kinase | 1,2-Diisotetradecanoyl-sn-glycerol + ATP → ADP + proton + 1,2-diisotetradecanoyl-sn-glycerol 3-phosphate (12-methyl-tridecanoyl, iso-C14) | cytoplasm | 2.7.1.107 | WP_001279253.1 or DV44_RS07080 | -
CTP:N-methylethanolamine-phosphate cytidylyltransferase | N-methylethanolaminium phosphate(1-) + CTP + proton ⇌ CDP-N-methylethanolamine + Diphosphate | cytoplasm | - | DV44_RS05410 | -
Phosphoethanolamine Cytidyltransferase | CTP + O-phosphonatoethanaminium(1-) + proton → CDP-ethanolamine(1-) + Diphosphate | cytoplasm | 2.7.7.14 | DV44_RS09985 | -
Alkyl Acylglycerol Phosphoethanolamine Transferase | 1-alkyl 2-acylglycerol + CDP-ethanolamine(1-) + proton → 1-alkyl 2-acylglycerol 3-phosphoethanolamine + CMP + Water | cytoplasm | - | WP_000967159.1 or DV44_RS05635 | -

Subsystem: Glycerophospholipid metabolism